A KEGG organism pathway
Organism: Sphingopyxis sp. BSN-002 (Prokaryotes > Bacteria > Alphaproteobacteria > Sphingopyxis)
The steps and any description are KEGG's general ones. This genome's genes are matched to them by orthology.

Reaction sequence 1
1. L-Glutamate => L-Glutamyl 5-phosphate. ATP + L-Glutamate <=> ADP + L-Glutamyl 5-phosphate (R00239, EC 2.7.2.11). Catalysed by glutamate 5-kinase: proB (L7H23_07415).
2. L-Glutamyl 5-phosphate => L-Glutamate 5-semialdehyde. L-Glutamate 5-semialdehyde + Orthophosphate + NADP+ <=> L-Glutamyl 5-phosphate + NADPH + H+ (R03313, EC 1.2.1.41). Catalysed by glutamate-5-semialdehyde dehydrogenase: L7H23_14470.
3. L-Glutamate 5-semialdehyde <=> (S)-1-Pyrroline-5-carboxylate. L-Glutamate 5-semialdehyde <=> (S)-1-Pyrroline-5-carboxylate + H2O (R03314). Non-enzymatic.
4. (S)-1-Pyrroline-5-carboxylate <=> L-Proline. L-Proline + NADP+ <=> (S)-1-Pyrroline-5-carboxylate + NADPH + H+ (R01251, EC 1.5.1.2). Catalysed by pyrroline-5-carboxylate reductase: proC (L7H23_06990).

Reaction sequence 2
1. L-Arginine => L-Ornithine. L-Arginine + H2O <=> L-Ornithine + Urea (R00551, EC 3.5.3.1). Catalysed by arginase: speB (L7H23_04905).
2. L-Ornithine => Putrescine. L-Ornithine <=> Putrescine + CO2 (R00670, EC 4.1.1.17). Catalysed by ornithine decarboxylase: L7H23_02595.

Reaction sequence 3
1. L-Proline => (S)-1-Pyrroline-5-carboxylate. L-Proline + Quinone <=> (S)-1-Pyrroline-5-carboxylate + Hydroquinone (R01253, EC 1.5.5.2). Catalysed by RHH-type transcriptional regulator, proline utilization regulon repressor / proline dehydrogenase / delta 1-pyrroline-5-carboxylate dehydrogenase: putA (L7H23_09570).
2. (S)-1-Pyrroline-5-carboxylate <=> L-Glutamate 5-semialdehyde. L-Glutamate 5-semialdehyde <=> (S)-1-Pyrroline-5-carboxylate + H2O (R03314). Non-enzymatic.
3. L-Glutamate 5-semialdehyde => L-Glutamate. L-Glutamate 5-semialdehyde + NADP+ + H2O <=> L-Glutamate + NADPH + H+ (R13148, EC 1.2.1.88). Catalysed by RHH-type transcriptional regulator, proline utilization regulon repressor / proline dehydrogenase / delta 1-pyrroline-5-carboxylate dehydrogenase: putA.

Reaction sequence 4 (genes listed for only part of it)
1. L-Arginine => N2-Succinyl-L-arginine. Succinyl-CoA + L-Arginine <=> CoA + N2-Succinyl-L-arginine (R00832, EC 2.3.1.109). Catalysed by arginine N-succinyltransferase: L7H23_06245.
2. N2-Succinyl-L-arginine => N2-Succinyl-L-ornithine. N2-Succinyl-L-arginine + 2 H2O <=> N2-Succinyl-L-ornithine + CO2 + 2 Ammonia (R04189, EC 3.5.3.23). Catalysed by succinylarginine dihydrolase: L7H23_06250.
3. N2-Succinyl-L-ornithine => N-Succinyl-L-glutamate 5-semialdehyde. Reaction R04217. No gene is listed for this step.
4. N-Succinyl-L-glutamate 5-semialdehyde => N-Succinyl-L-glutamate. N-Succinyl-L-glutamate 5-semialdehyde + NAD+ + H2O <=> N-Succinyl-L-glutamate + NADH + H+ (R05049, EC 1.2.1.71). Catalysed by succinylglutamic semialdehyde dehydrogenase: astD (L7H23_03955).
5. N-Succinyl-L-glutamate => L-Glutamate. Reaction R00411. No gene is listed for this step.

Reaction sequence 5 (genes listed for only part of it)
1. L-Arginine => Agmatine. Reaction R00566. No gene is listed for this step.
2. Agmatine => Putrescine. Reaction R01157. No gene is listed for this step.
3. New starting compound: S-Adenosyl-L-methionine => S-Adenosylmethioninamine. S-Adenosyl-L-methionine + H+ <=> S-Adenosylmethioninamine + CO2 (R00178, EC 4.1.1.50). Catalysed by S-adenosylmethionine decarboxylase: speD (L7H23_01630).
4. S-Adenosylmethioninamine + Putrescine => Spermidine. S-Adenosylmethioninamine + Putrescine <=> 5'-Methylthioadenosine + Spermidine (R01920, EC 2.5.1.16). Catalysed by spermidine synthase: L7H23_01620.

Further reactions
- N4-Acetylaminobutanal => 4-Acetamidobutanoate. N4-Acetylaminobutanal + NAD+ + H2O <=> 4-Acetamidobutanoate + NADH + H+ (R05050, EC 1.2.1.3). Catalysed by aldehyde dehydrogenase (NAD+): L7H23_13430.
- gamma-L-Glutamylputrescine => gamma-Glutamyl-gamma-aminobutyraldehyde. gamma-L-Glutamylputrescine + H2O + Oxygen <=> gamma-Glutamyl-gamma-aminobutyraldehyde + Ammonia + Hydrogen peroxide (R07415, EC 1.4.3.-). Catalysed by gamma-glutamylputrescine oxidase: L7H23_03075.
- (S)-1-Pyrroline-5-carboxylate <=> L-Proline. L-Proline + NAD+ <=> (S)-1-Pyrroline-5-carboxylate + NADH + H+ (R01248, EC 1.5.1.2). Catalysed by pyrroline-5-carboxylate reductase: proC.
- 4-Guanidinobutanamide => 4-Guanidinobutanoate. 4-Guanidinobutanamide + H2O <=> 4-Guanidinobutanoate + Ammonia (R03180, EC 3.5.1.4). Catalysed by amidase: L7H23_13725, L7H23_15985, L7H23_16325.
- Agmatine => N-Carbamoylputrescine. Agmatine + H2O <=> N-Carbamoylputrescine + Ammonia (R01416, EC 3.5.3.12). Catalysed by agmatine deiminase: L7H23_18220.
- N-Carbamoylputrescine => Putrescine. N-Carbamoylputrescine + H2O <=> Putrescine + CO2 + Ammonia (R01152, EC 3.5.1.53). Catalysed by N-carbamoylputrescine amidase: aguB (L7H23_18210).
- 4-Aminobutyraldehyde => 4-Aminobutanoate. 4-Aminobutyraldehyde + NADP+ + H2O <=> 4-Aminobutanoate + NADPH + H+ (R01986, EC 1.2.1.3). Catalysed by aldehyde dehydrogenase (NAD+): L7H23_13430.
- 4-Aminobutyraldehyde => 4-Aminobutanoate. 4-Aminobutyraldehyde + NAD+ + H2O <=> 4-Aminobutanoate + NADH + H+ (R02549, EC 1.2.1.3). Catalysed by aldehyde dehydrogenase (NAD+): L7H23_13430.
- Putrescine => 4-Aminobutyraldehyde. Putrescine + Pyruvate <=> 4-Aminobutyraldehyde + L-Alanine (R08714, EC 2.6.1.113). Catalysed by putrescine---pyruvate transaminase: L7H23_03115.
- Agmatine => N1-[(S)-3-amino-3-carboxypropyl]agmatine. N1-[(S)-3-amino-3-carboxypropyl]agmatine + NADP+ + H2O <=> Agmatine + L-Aspartate 4-semialdehyde + NADPH + H+ (R13291, EC 1.5.1.55). Catalysed by carboxyaminopropylagmatine dehydrogenase: L7H23_02560.
- N1-[(S)-3-amino-3-carboxypropyl]agmatine => N1-(3-Aminopropyl)agmatine. N1-[(S)-3-amino-3-carboxypropyl]agmatine <=> N1-(3-Aminopropyl)agmatine + CO2 (R13284, EC 4.1.1.127). Catalysed by carboxyaminopropylagmatine decarboxylase: L7H23_02580.
- L-Glutamate 5-semialdehyde => L-Glutamate. L-Glutamate 5-semialdehyde + NAD+ + H2O <=> L-Glutamate + NADH + H+ (R00245, EC 1.2.1.88). Catalysed by RHH-type transcriptional regulator, proline utilization regulon repressor / proline dehydrogenase / delta 1-pyrroline-5-carboxylate dehydrogenase: putA.
- (S)-1-Pyrroline-5-carboxylate => L-Glutamate. (S)-1-Pyrroline-5-carboxylate + NAD+ + 2 H2O <=> L-Glutamate + NADH + H+ (R00707, EC 1.2.1.88). Catalysed by RHH-type transcriptional regulator, proline utilization regulon repressor / proline dehydrogenase / delta 1-pyrroline-5-carboxylate dehydrogenase: putA.
- L-Proline => Hydroxyproline. L-Proline + 2-Oxoglutarate + Oxygen <=> Hydroxyproline + Succinate + CO2 (R01252, EC 1.14.11.2). Catalysed by prolyl 4-hydroxylase: L7H23_02360, L7H23_04800.
- L-1-Pyrroline-3-hydroxy-5-carboxylate => Hydroxyproline. Hydroxyproline + NAD+ <=> L-1-Pyrroline-3-hydroxy-5-carboxylate + NADH + H+ (R03291, EC 1.5.1.2). Catalysed by pyrroline-5-carboxylate reductase: proC.
- L-1-Pyrroline-3-hydroxy-5-carboxylate => Hydroxyproline. Hydroxyproline + NADP+ <=> L-1-Pyrroline-3-hydroxy-5-carboxylate + NADPH + H+ (R03293, EC 1.5.1.2). Catalysed by pyrroline-5-carboxylate reductase: proC.
- L-4-Hydroxyglutamate semialdehyde => L-erythro-4-Hydroxyglutamate. L-erythro-4-Hydroxyglutamate + NADH + H+ <=> L-4-Hydroxyglutamate semialdehyde + NAD+ + H2O (R05051, EC 1.2.1.88). Catalysed by RHH-type transcriptional regulator, proline utilization regulon repressor / proline dehydrogenase / delta 1-pyrroline-5-carboxylate dehydrogenase: putA.
- L-erythro-4-Hydroxyglutamate => (4R)-4-Hydroxy-2-oxoglutarate. L-erythro-4-Hydroxyglutamate + 2-Oxoglutarate <=> (4R)-4-Hydroxy-2-oxoglutarate + L-Glutamate (R05052, EC 2.6.1.1). Catalysed by aspartate aminotransferase: L7H23_13630.
- L-1-Pyrroline-3-hydroxy-5-carboxylate => L-erythro-4-Hydroxyglutamate. L-1-Pyrroline-3-hydroxy-5-carboxylate + NAD+ + 2 H2O <=> L-erythro-4-Hydroxyglutamate + NADH + H+ (R04444, EC 1.2.1.88). Catalysed by RHH-type transcriptional regulator, proline utilization regulon repressor / proline dehydrogenase / delta 1-pyrroline-5-carboxylate dehydrogenase: putA.
- L-1-Pyrroline-3-hydroxy-5-carboxylate => L-erythro-4-Hydroxyglutamate. L-1-Pyrroline-3-hydroxy-5-carboxylate + NADP+ + 2 H2O <=> L-erythro-4-Hydroxyglutamate + NADPH + H+ (R04445, EC 1.2.1.88). Catalysed by RHH-type transcriptional regulator, proline utilization regulon repressor / proline dehydrogenase / delta 1-pyrroline-5-carboxylate dehydrogenase: putA.
- Peptide => L-Proline. Peptide + H2O <=> L-Proline + Peptide (R00135, EC 3.4.11.5). Catalysed by proline iminopeptidase: pip (L7H23_07810).

This pathway is Arginine and proline metabolism - Sphingopyxis sp. BSN-002.
KEGG pathway spbs00330
Class: Metabolism > Amino acid metabolism

Modules complete in this genome
- Polyamine biosynthesis, arginine => ornithine => putrescine (M00134)
- Proline biosynthesis, glutamate => proline (M00015)
- Proline degradation, proline => glutamate (M00970)
